One subsystem of Arabidopsis (sysbiolux/ISB705MetabolicNetworkModeling), a genome-scale metabolic model of Arabidopsis thaliana: 7 reactions and 3 genes.
The model file names no subsystems; reactions are grouped by the subsystem or pathway that their identifiers have in BiGG, VMH, KEGG or MetaCyc, so a group may be only a fragment of its pathway.

1. geranyldiphosphate diphosphate-lyase (myrcene-forming)
   Diphosphate + Myrcene ⇌ Geranyl diphosphate  (cytoplasm)
   Genes: TPS10

2. Geranyl-diphosphate diphosphate-lyase (cyclizing,
   H2O + Geranyl diphosphate ⇌ Diphosphate + Sabinene hydrate  (cytoplasm)
   Genes: TPS-CIN

3. geranyl-diphosphate diphosphate-lyase (cyclizing, Comphene-forming)
   Diphosphate + Comphene ⇌ Geranyl diphosphate  (cytoplasm)
   Genes: TPS-CIN

4. geranyl-diphosphate diphosphate-lyase (cyclizing, pinene-forming)
   Geranyl diphosphate ⇌ Diphosphate + (-)-alpha-Pinene  (cytoplasm)
   Genes: TPS02

5. geranyl-diphosphate diphosphate-lyase (cyclizing, pinene-forming)
   Geranyl diphosphate ⇌ Diphosphate + (-)-beta-Pinene  (cytoplasm)
   Genes: TPS02

6. 3-Isopropylbut-3-enoyl-CoA thioesterase
   (-)-alpha-Terpineol ⇌ H+ + Geranyl diphosphate  (cytoplasm)
   Genes: TPS-CIN

7. 3-Isopropylbut-3-enoyl-CoA thioesterase
   1,8-Cineole ⇌ (-)-alpha-Terpineol  (cytoplasm)
   Genes: TPS-CIN

Subsystem: Monoterpenoid biosynthesis